One subsystem of AGORA2 Streptococcus agalactiae GB00543, a genome-scale metabolic model of Streptococcus agalactiae GB00543, version 2.01: 11 reactions and 15 genes.

1. 3-deoxy-D-arabino-heptulosonate 7-phosphate synthetase, EC 4.1.2.15
   D-Erythrose 4-phosphate + H2O + Phosphoenolpyruvate → 2-Dehydro-3-deoxy-D-arabino-heptonate 7-phosphate + phosphate  (cytosol)
   Genes: unknown gene and SAG0326_RS117105 and unknown gene

2. 3-dehydroquinate synthase, EC 4.2.3.4
   2-Dehydro-3-deoxy-D-arabino-heptonate 7-phosphate → 3-Dehydroquinate + phosphate  (cytosol)
   Genes: SAG0326_RS115930 or WP_001195725.1

3. 3-dehydroquinate dehydratase, irreversible, EC 4.2.1.10
   3-Dehydroquinate → 3-Dehydroshikimate + H2O  (cytosol)
   Genes: SAG0326_RS115935

4. shikimate dehydrogenase, EC 1.1.1.25
   3-Dehydroshikimate + H+ + NADPH ⇌ NADP+ + Shikimate  (cytosol)
   Genes: SAG0326_RS117075 or WP_001086864.1

5. shikimate kinase, EC 2.7.1.71
   ATP + Shikimate → ADP + H+ + Shikimate 5-phosphate  (cytosol)
   Genes: 1154917.3.667_1.peg

6. 3-phosphoshikimate 1-carboxyvinyltransferase, EC 2.5.1.19
   Phosphoenolpyruvate + Shikimate 5-phosphate ⇌ 5-O-(1-Carboxyvinyl)-3-phosphoshikimate + phosphate  (cytosol)
   Genes: 1154917.3.668_6.peg

7. chorismate synthase, EC 4.2.3.5
   5-O-(1-Carboxyvinyl)-3-phosphoshikimate → chorismate + phosphate  (cytosol)
   Genes: 1154917.3.1151_9.peg

8. chorismate mutase, EC 5.4.99.5
   chorismate → Prephenate  (cytosol)
   Genes: 1154917.3.1477_10.peg or 1154917.3.574_10.peg

9. L-arogenate:2-oxoglutarate aminotransferase, EC 2.6.1.57
   L-Arogenate + Oxaloacetate ⇌ L-aspartate + Prephenate  (cytosol)
   Genes: 1154917.3.1491_21.peg or 1154917.3.1799_18.peg

10. Phenylalanine Transaminase, EC 2.6.1.1, 2.6.1.42, 2.6.1.5, 2.6.1.57, 2.6.1.58, 2.6.1.9
   2-Oxoglutarate + L-phenylalanine ⇌ L-glutamate + keto-phenylpyruvate  (cytosol)
   Genes: 1154917.3.1491_21.peg or 1154917.3.1799_18.peg

11. L-Phenylalanine Carboxy-Lyase, EC 4.1.1.28, 4.1.1.53
   H+ + L-phenylalanine → CO2 + 2-phenylethanamine  (cytosol)
   Genes: SAG0326_RS112035 or WP_000019267.1

Subsystem: Phenylalanine metabolism